AGORA2 Blautia nov ERR2221279: Transport, extracellular (part 2 of 2)
Organism: Blautia nov ERR2221279
144 reactions and 184 genes.

63. Glycyl-L-proline transport via ABC system
   ATP [cytosol] + Glycylproline [extracellular space] + H2O [cytosol] → ADP [cytosol] + Glycylproline [cytosol] + H+ [cytosol] + phosphate [cytosol]
   Genes: (ERR2221279.contigs.RAST.CDS.2734 or ERR2221279.contigs.RAST.CDS.4481 or ERR2221279.contigs.RAST.CDS.3310 or ERR2221279.contigs.RAST.CDS.2652 or ERR2221279.contigs.RAST.CDS.1953) or ERR2221279.contigs.RAST.CDS.4483 or (ERR2221279.contigs.RAST.CDS.2733 or ERR2221279.contigs.RAST.CDS.2653 or ERR2221279.contigs.RAST.CDS.4482 or ERR2221279.contigs.RAST.CDS.1954) or (ERR2221279.contigs.RAST.CDS.1952 or ERR2221279.contigs.RAST.CDS.1466 or ERR2221279.contigs.RAST.CDS.2656 or ERR2221279.contigs.RAST.CDS.1253) or (ERR2221279.contigs.RAST.CDS.1955 or ERR2221279.contigs.RAST.CDS.4480)

64. Glycyl-L-tyrosine transport via ABC system
   ATP [cytosol] + Glycyl-L-tyrosine [extracellular space] + H2O [cytosol] → ADP [cytosol] + Glycyl-L-tyrosine [cytosol] + H+ [cytosol] + phosphate [cytosol]
   Genes: (ERR2221279.contigs.RAST.CDS.1953 or ERR2221279.contigs.RAST.CDS.3310 or ERR2221279.contigs.RAST.CDS.2734 or ERR2221279.contigs.RAST.CDS.4481 or ERR2221279.contigs.RAST.CDS.2652) or ERR2221279.contigs.RAST.CDS.4483 or (ERR2221279.contigs.RAST.CDS.4482 or ERR2221279.contigs.RAST.CDS.2653 or ERR2221279.contigs.RAST.CDS.2733 or ERR2221279.contigs.RAST.CDS.1954) or (ERR2221279.contigs.RAST.CDS.1253 or ERR2221279.contigs.RAST.CDS.2656 or ERR2221279.contigs.RAST.CDS.1466 or ERR2221279.contigs.RAST.CDS.1952) or (ERR2221279.contigs.RAST.CDS.1955 or ERR2221279.contigs.RAST.CDS.4480)

65. H2O Transport via Diffusion
   H2O [extracellular space] ⇌ H2O [cytosol]

66. h2s transport (diffusion)
   Hydrogen sulfide [extracellular space] ⇌ Hydrogen sulfide [cytosol]

67. hydrogen transport
   Hydrogen [cytosol] ⇌ Hydrogen [extracellular space]

68. Heme transport via ABC system, EC 3.6.3.41
   ATP [cytosol] + H2O [cytosol] + Protoheme [extracellular space] → ADP [cytosol] + H+ [cytosol] + Protoheme [cytosol] + phosphate [cytosol]

69. hexanesulfonate transport via ABC system
   ATP [cytosol] + H2O [cytosol] + hexanesulfonate [extracellular space] → ADP [cytosol] + H+ [cytosol] + hexanesulfonate [cytosol] + phosphate [cytosol]
   Genes: ERR2221279.contigs.RAST.CDS.4279 and unknown gene and ERR2221279.contigs.RAST.CDS.4280

70. Mercury (Hg+2) ABC transporter
   ATP [cytosol] + H2O [cytosol] + Hg2+ [cytosol] → ADP [cytosol] + H+ [cytosol] + Hg2+ [extracellular space] + phosphate [cytosol]
   Genes: ERR2221279.contigs.RAST.CDS.4956 or ERR2221279.contigs.RAST.CDS.3178 or ERR2221279.contigs.RAST.CDS.1049 or ERR2221279.contigs.RAST.CDS.3141 or ERR2221279.contigs.RAST.CDS.1380

71. L-histidine transport via ABC system, EC 3.6.3.21
   ATP [cytosol] + H2O [cytosol] + L-histidine [extracellular space] → ADP [cytosol] + H+ [cytosol] + L-histidine [cytosol] + phosphate [cytosol]
   Genes: ERR2221279.contigs.RAST.CDS.4571

72. Hypoxanthine Transport
   Hypoxanthine [extracellular space] ⇌ Hypoxanthine [cytosol]
   Genes: ERR2221279.contigs.RAST.CDS.4389 or ERR2221279.contigs.RAST.CDS.2908 or ERR2221279.contigs.RAST.CDS.4390

73. L-isoleucine transport via ABC system
   ATP [cytosol] + H2O [cytosol] + L-isoleucine [extracellular space] → ADP [cytosol] + H+ [cytosol] + L-isoleucine [cytosol] + phosphate [cytosol]
   Genes: ERR2221279.contigs.RAST.CDS.2804 or ERR2221279.contigs.RAST.CDS.2808 or ERR2221279.contigs.RAST.CDS.2806 or ERR2221279.contigs.RAST.CDS.2805 or ERR2221279.contigs.RAST.CDS.2807

74. L-isoleucine reversible transport via proton symport
   H+ [extracellular space] + L-isoleucine [extracellular space] ⇌ H+ [cytosol] + L-isoleucine [cytosol]
   Genes: ERR2221279.contigs.RAST.CDS.5800 or ERR2221279.contigs.RAST.CDS.3044

75. isethionate transport via ABC system
   ATP [cytosol] + H2O [cytosol] + Isethionic acid [extracellular space] → ADP [cytosol] + H+ [cytosol] + Isethionic acid [cytosol] + phosphate [cytosol]
   Genes: ERR2221279.contigs.RAST.CDS.4279 and unknown gene and ERR2221279.contigs.RAST.CDS.4280

76. lactose transport via ABC system (import)
   ATP [cytosol] + H2O [cytosol] + Lactose [extracellular space] → ADP [cytosol] + H+ [cytosol] + Lactose [cytosol] + phosphate [cytosol]
   Genes: unknown gene and ERR2221279.contigs.RAST.CDS.3675 and ERR2221279.contigs.RAST.CDS.3676

77. L-cysteate transport via ABC system
   L-cysteate(1-) [extracellular space] + ATP [cytosol] + H2O [cytosol] → L-cysteate(1-) [cytosol] + ADP [cytosol] + H+ [cytosol] + phosphate [cytosol]
   Genes: ERR2221279.contigs.RAST.CDS.4279 and unknown gene and ERR2221279.contigs.RAST.CDS.4280

78. L-leucine transport via ABC system
   ATP [cytosol] + H2O [cytosol] + L-leucine [extracellular space] → ADP [cytosol] + H+ [cytosol] + L-leucine [cytosol] + phosphate [cytosol]
   Genes: ERR2221279.contigs.RAST.CDS.2804 or ERR2221279.contigs.RAST.CDS.2808 or ERR2221279.contigs.RAST.CDS.2806 or ERR2221279.contigs.RAST.CDS.2805 or ERR2221279.contigs.RAST.CDS.2807

79. L-leucine reversible transport via proton symport
   H+ [extracellular space] + L-leucine [extracellular space] ⇌ H+ [cytosol] + L-leucine [cytosol]
   Genes: ERR2221279.contigs.RAST.CDS.5800 or ERR2221279.contigs.RAST.CDS.3044

80. L-Lactate Reversible Transport via Proton Symport
   H+ [extracellular space] + L-lactate [extracellular space] ⇌ H+ [cytosol] + L-lactate [cytosol]

81. maltohexaose transport via ABC system
   ATP [cytosol] + H2O [cytosol] + Maltohexaose [extracellular space] → ADP [cytosol] + H+ [cytosol] + Maltohexaose [cytosol] + phosphate [cytosol]
   Genes: (ERR2221279.contigs.RAST.CDS.4840 or ERR2221279.contigs.RAST.CDS.4841 or ERR2221279.contigs.RAST.CDS.4842) or (ERR2221279.contigs.RAST.CDS.4600 or ERR2221279.contigs.RAST.CDS.4839) or ERR2221279.contigs.RAST.CDS.4843

82. Maltotriose transport via ABC system, EC 3.6.3
   ATP [cytosol] + H2O [cytosol] + maltotriose [extracellular space] → ADP [cytosol] + H+ [cytosol] + maltotriose [cytosol] + phosphate [cytosol]
   Genes: ERR2221279.contigs.RAST.CDS.4843 and unknown gene and (ERR2221279.contigs.RAST.CDS.4840 or ERR2221279.contigs.RAST.CDS.4841 or ERR2221279.contigs.RAST.CDS.4842) and (ERR2221279.contigs.RAST.CDS.4600 or ERR2221279.contigs.RAST.CDS.4839)

83. maltose transport via ABC system, EC 3.6.3.19
   ATP [cytosol] + H2O [cytosol] + Maltose [extracellular space] → ADP [cytosol] + H+ [cytosol] + Maltose [cytosol] + phosphate [cytosol]
   Genes: ((ERR2221279.contigs.RAST.CDS.396 or ERR2221279.contigs.RAST.CDS.5828 or ERR2221279.contigs.RAST.CDS.3811 or ERR2221279.contigs.RAST.CDS.4677 or ERR2221279.contigs.RAST.CDS.843) and (ERR2221279.contigs.RAST.CDS.3812 or ERR2221279.contigs.RAST.CDS.5829 or ERR2221279.contigs.RAST.CDS.4678 or ERR2221279.contigs.RAST.CDS.397) and (ERR2221279.contigs.RAST.CDS.4764 or ERR2221279.contigs.RAST.CDS.398 or ERR2221279.contigs.RAST.CDS.5830 or ERR2221279.contigs.RAST.CDS.3813)) or (ERR2221279.contigs.RAST.CDS.4831 or ERR2221279.contigs.RAST.CDS.3072) or (unknown gene and ERR2221279.contigs.RAST.CDS.3676 and ERR2221279.contigs.RAST.CDS.3675) or ((ERR2221279.contigs.RAST.CDS.4839 or ERR2221279.contigs.RAST.CDS.4600) and (ERR2221279.contigs.RAST.CDS.4842 or ERR2221279.contigs.RAST.CDS.4840 or ERR2221279.contigs.RAST.CDS.4841) and ERR2221279.contigs.RAST.CDS.4843)

84. maltose transport via PEP:Pyr PTS
   Maltose [extracellular space] + Phosphoenolpyruvate [cytosol] → Maltose 6-phosphate [cytosol] + Pyruvate [cytosol]
   Genes: (ERR2221279.contigs.RAST.CDS.5036 or ERR2221279.contigs.RAST.CDS.4899 or ERR2221279.contigs.RAST.CDS.3055) and unknown genes

85. mannotriose transport via ABC transporter
   ATP [cytosol] + H2O [cytosol] + mannotriose (beta-1,4) [extracellular space] → ADP [cytosol] + H+ [cytosol] + mannotriose (beta-1,4) [cytosol] + phosphate [cytosol]

86. D-mannose transport via PEP:Pyr PTS
   D-Mannose [extracellular space] + Phosphoenolpyruvate [cytosol] → D-Mannose 6-phosphate [cytosol] + Pyruvate [cytosol]
   Genes: unknown genes and (ERR2221279.contigs.RAST.CDS.5036 or ERR2221279.contigs.RAST.CDS.4899 or ERR2221279.contigs.RAST.CDS.3055) and unknown genes

87. Melibiose transport in via symport, reversible
   H+ [extracellular space] + Melibiose [extracellular space] ⇌ H+ [cytosol] + Melibiose [cytosol]
   Genes: ERR2221279.contigs.RAST.CDS.2533 or ERR2221279.contigs.RAST.CDS.2531 or ERR2221279.contigs.RAST.CDS.2532

88. L-methionyl-L-alanine transport via ABC system
   ATP [cytosol] + H2O [cytosol] + L-methionyl-L-alanine [extracellular space] → ADP [cytosol] + H+ [cytosol] + L-methionyl-L-alanine [cytosol] + phosphate [cytosol]
   Genes: (ERR2221279.contigs.RAST.CDS.1953 or ERR2221279.contigs.RAST.CDS.3310 or ERR2221279.contigs.RAST.CDS.4481 or ERR2221279.contigs.RAST.CDS.2734 or ERR2221279.contigs.RAST.CDS.2652) or ERR2221279.contigs.RAST.CDS.4483 or (ERR2221279.contigs.RAST.CDS.2653 or ERR2221279.contigs.RAST.CDS.4482 or ERR2221279.contigs.RAST.CDS.2733 or ERR2221279.contigs.RAST.CDS.1954) or (ERR2221279.contigs.RAST.CDS.1952 or ERR2221279.contigs.RAST.CDS.1466 or ERR2221279.contigs.RAST.CDS.2656 or ERR2221279.contigs.RAST.CDS.1253) or (ERR2221279.contigs.RAST.CDS.1955 or ERR2221279.contigs.RAST.CDS.4480)

89. mannitol transport via PEP:Pyr PTS
   D-Mannitol [extracellular space] + Phosphoenolpyruvate [cytosol] → D-Mannitol 1-phosphate [cytosol] + Pyruvate [cytosol]
   Genes: unknown genes and (ERR2221279.contigs.RAST.CDS.5036 or ERR2221279.contigs.RAST.CDS.4899 or ERR2221279.contigs.RAST.CDS.3055)

90. manganese transport in via proton symport
   H+ [extracellular space] + Mn2+ [extracellular space] → H+ [cytosol] + Mn2+ [cytosol]
   Genes: ERR2221279.contigs.RAST.CDS.2382 or ERR2221279.contigs.RAST.CDS.311

91. molybdate transport via ABC system, EC 3.6.3.29
   ATP [cytosol] + H2O [cytosol] + Molybdate [extracellular space] → ADP [cytosol] + H+ [cytosol] + Molybdate [cytosol] + phosphate [cytosol]
   Genes: ERR2221279.contigs.RAST.CDS.4855

92. MOPS transport via ABC system
   ATP [cytosol] + H2O [cytosol] + 3-(n-Morpholino)Propanesulfonic Acid [extracellular space] → ADP [cytosol] + H+ [cytosol] + 3-(n-Morpholino)Propanesulfonic Acid [cytosol] + phosphate [cytosol]
   Genes: unknown gene and ERR2221279.contigs.RAST.CDS.4280 and ERR2221279.contigs.RAST.CDS.4279

93. methanesulfonate transport via ABC system (periplasm)
   ATP [cytosol] + H2O [cytosol] + methanesulfonate [extracellular space] → ADP [cytosol] + H+ [cytosol] + methanesulfonate [cytosol] + phosphate [cytosol]
   Genes: ERR2221279.contigs.RAST.CDS.4279 and ERR2221279.contigs.RAST.CDS.4280 and unknown gene

94. Sodium Proton Antiporter (H:Na Is 1:1)
   H+ [extracellular space] + Sodium [cytosol] ⇌ H+ [cytosol] + Sodium [extracellular space]
   Genes: ERR2221279.contigs.RAST.CDS.350 or (ERR2221279.contigs.RAST.CDS.2379 or ERR2221279.contigs.RAST.CDS.2095 or ERR2221279.contigs.RAST.CDS.524 or ERR2221279.contigs.RAST.CDS.4556) or ((ERR2221279.contigs.RAST.CDS.3527 or ERR2221279.contigs.RAST.CDS.2353) and (ERR2221279.contigs.RAST.CDS.4556 or ERR2221279.contigs.RAST.CDS.524 or ERR2221279.contigs.RAST.CDS.2379 or ERR2221279.contigs.RAST.CDS.2095))

95. Transport of Ammonium ion, EC 3.2.1.18
   Ammonium [extracellular space] ⇌ Ammonium [cytosol]

96. nitrite transport in via proton symport, reversible
   H+ [extracellular space] + Nitrite [extracellular space] ⇌ H+ [cytosol] + Nitrite [cytosol]
   Genes: ERR2221279.contigs.RAST.CDS.1473 or ERR2221279.contigs.RAST.CDS.3107

97. nitrate transport in via proton symport
   H+ [extracellular space] + Nitrate [extracellular space] → H+ [cytosol] + Nitrate [cytosol]
   Genes: ERR2221279.contigs.RAST.CDS.1473

98. O2 transport in via diffusion
   O2 [extracellular space] → O2 [cytosol]

99. Lead (Pb+2) ABC transporter
   ATP [cytosol] + H2O [cytosol] + Lead [cytosol] → ADP [cytosol] + H+ [cytosol] + Lead [extracellular space] + phosphate [cytosol]
   Genes: ERR2221279.contigs.RAST.CDS.3141 or ERR2221279.contigs.RAST.CDS.1380 or ERR2221279.contigs.RAST.CDS.4956 or ERR2221279.contigs.RAST.CDS.1049 or ERR2221279.contigs.RAST.CDS.3178

100. L-phenylalanine reversible transport via proton symport
   H+ [extracellular space] + L-phenylalanine [extracellular space] ⇌ H+ [cytosol] + L-phenylalanine [cytosol]

101. phosphate transport via ABC system, EC 3.6.3.27
   ATP [cytosol] + H2O [cytosol] + phosphate [extracellular space] → ADP [cytosol] + H+ [cytosol] + 2 phosphate [cytosol]
   Genes: (ERR2221279.contigs.RAST.CDS.501 or ERR2221279.contigs.RAST.CDS.2469) and (ERR2221279.contigs.RAST.CDS.500 or ERR2221279.contigs.RAST.CDS.2470) and (ERR2221279.contigs.RAST.CDS.2467 or ERR2221279.contigs.RAST.CDS.503) and (ERR2221279.contigs.RAST.CDS.502 or ERR2221279.contigs.RAST.CDS.2468)

102. PIt6b irreversible
   H+ [extracellular space] + phosphate [extracellular space] → H+ [cytosol] + phosphate [cytosol]
   Genes: ERR2221279.contigs.RAST.CDS.2791

103. PIt7ir
   3 Sodium [extracellular space] + phosphate [extracellular space] → 3 Sodium [cytosol] + phosphate [cytosol]
   Genes: ERR2221279.contigs.RAST.CDS.4154 or ERR2221279.contigs.RAST.CDS.5467

104. Pantothenate sodium symporter
   Sodium [extracellular space] + (R)-Pantothenate [extracellular space] → Sodium [cytosol] + (R)-Pantothenate [cytosol]

105. Diphosphate export via proton symport
   H+ [cytosol] + Diphosphate [cytosol] → H+ [extracellular space] + Diphosphate [extracellular space]
   Genes: ERR2221279.contigs.RAST.CDS.2791

106. Transport of Proline via Pat4
   L-proline [extracellular space] ⇌ L-proline [cytosol]
   Genes: ERR2221279.contigs.RAST.CDS.1731

107. L proline transport in via proton symport
   H+ [extracellular space] + L-proline [extracellular space] → H+ [cytosol] + L-proline [cytosol]
   Genes: ERR2221279.contigs.RAST.CDS.1731

108. Na+/Proline-L Symporter
   Sodium [extracellular space] + L-proline [extracellular space] → Sodium [cytosol] + L-proline [cytosol]
   Genes: ERR2221279.contigs.RAST.CDS.528 or ERR2221279.contigs.RAST.CDS.2113

109. Putrescine-ABC transport, EC 3.6.3.31
   ATP [cytosol] + H2O [cytosol] + Putrescine [extracellular space] → ADP [cytosol] + H+ [cytosol] + phosphate [cytosol] + Putrescine [cytosol]
   Genes: (ERR2221279.contigs.RAST.CDS.3062 or ERR2221279.contigs.RAST.CDS.3054) and (ERR2221279.contigs.RAST.CDS.3051 or ERR2221279.contigs.RAST.CDS.3060) and ERR2221279.contigs.RAST.CDS.3053 and unknown genes and (ERR2221279.contigs.RAST.CDS.3061 or ERR2221279.contigs.RAST.CDS.3052) and unknown gene

110. riboflavin transport in via proton symport reversible
   H+ [extracellular space] + Riboflavin [extracellular space] ⇌ H+ [cytosol] + Riboflavin [cytosol]
   Genes: ERR2221279.contigs.RAST.CDS.1597 or ERR2221279.contigs.RAST.CDS.5042

111. salicin transport via PEP:Pyr PTS
   Phosphoenolpyruvate [cytosol] + Salicin [extracellular space] → Pyruvate [cytosol] + Salicin 6-phosphate [cytosol]
   Genes: unknown genes and (ERR2221279.contigs.RAST.CDS.4899 or ERR2221279.contigs.RAST.CDS.3055 or ERR2221279.contigs.RAST.CDS.5036)

112. D sorbitol transport via PEPPyr PTS
   Phosphoenolpyruvate [cytosol] + D-glucitol [extracellular space] → Pyruvate [cytosol] + D-Sorbitol 6-phosphate [cytosol]
   Genes: unknown genes and (ERR2221279.contigs.RAST.CDS.4899 or ERR2221279.contigs.RAST.CDS.3055 or ERR2221279.contigs.RAST.CDS.5036) and unknown gene

113. L-serine reversible transport via proton symport
   H+ [extracellular space] + L-serine [extracellular space] ⇌ H+ [cytosol] + L-serine [cytosol]

114. Siroheme transport via ABC system
   ATP [cytosol] + H2O [cytosol] + Siroheme [extracellular space] → ADP [cytosol] + H+ [cytosol] + phosphate [cytosol] + Siroheme [cytosol]

115. sulfate transport in via proton symport
   H+ [extracellular space] + sulfate [extracellular space] ⇌ H+ [cytosol] + sulfate [cytosol]

116. spermidine transport via ABC system, EC 3.6.3.31
   ATP [cytosol] + H2O [cytosol] + Spermidine [extracellular space] → ADP [cytosol] + H+ [cytosol] + phosphate [cytosol] + Spermidine [cytosol]
   Genes: (ERR2221279.contigs.RAST.CDS.3062 or ERR2221279.contigs.RAST.CDS.3054) and (ERR2221279.contigs.RAST.CDS.3051 or ERR2221279.contigs.RAST.CDS.3060) and ERR2221279.contigs.RAST.CDS.3053 and unknown genes and (ERR2221279.contigs.RAST.CDS.3052 or ERR2221279.contigs.RAST.CDS.3061) and unknown gene

117. stachyose transport via ABC system (import)
   ATP [cytosol] + H2O [cytosol] + Stachyose [extracellular space] → ADP [cytosol] + H+ [cytosol] + phosphate [cytosol] + Stachyose [cytosol]

118. succinate transport via proton symport
   H+ [extracellular space] + Succinate [extracellular space] ⇌ H+ [cytosol] + Succinate [cytosol]

119. sucrose transport via PEP:Pyr PTS, EC 2.7.1.69
   Phosphoenolpyruvate [cytosol] + Sucrose [extracellular space] → Pyruvate [cytosol] + Sucrose 6-phosphate [cytosol]
   Genes: (ERR2221279.contigs.RAST.CDS.3055 or ERR2221279.contigs.RAST.CDS.4899 or ERR2221279.contigs.RAST.CDS.5036) and ERR2221279.contigs.RAST.CDS.3717 and ERR2221279.contigs.RAST.CDS.3717 and unknown gene

120. sulfoacetate transport via ABC system
   ATP [cytosol] + H2O [cytosol] + sulfoacetate [extracellular space] → ADP [cytosol] + H+ [cytosol] + phosphate [cytosol] + sulfoacetate [cytosol]
   Genes: ERR2221279.contigs.RAST.CDS.4279 and ERR2221279.contigs.RAST.CDS.4280 and unknown gene

121. taurine transport via ABC system, EC 3.6.3.36
   ATP [cytosol] + H2O [cytosol] + Taurine [extracellular space] → ADP [cytosol] + H+ [cytosol] + phosphate [cytosol] + Taurine [cytosol]
   Genes: ERR2221279.contigs.RAST.CDS.4279 and unknown gene and ERR2221279.contigs.RAST.CDS.4280

122. trehalose transport via PEP:Pyr PTS, EC 2.7.1.69
   Phosphoenolpyruvate [cytosol] + Trehalose [extracellular space] → Pyruvate [cytosol] + alpha,alpha-Trehalose 6-phosphate [cytosol]
   Genes: ERR2221279.contigs.RAST.CDS.3575 and ERR2221279.contigs.RAST.CDS.3575 and (ERR2221279.contigs.RAST.CDS.4899 or ERR2221279.contigs.RAST.CDS.3055 or ERR2221279.contigs.RAST.CDS.5036) and unknown gene

123. L-tryptophan reversible transport via proton symport
   H+ [extracellular space] + L-tryptophan [extracellular space] ⇌ H+ [cytosol] + L-tryptophan [cytosol]

124. L-tyrosine reversible transport via proton symport
   H+ [extracellular space] + L-tyrosine [extracellular space] ⇌ H+ [cytosol] + L-tyrosine [cytosol]

125. uracil transport in via proton symport
   H+ [extracellular space] + uracil [extracellular space] → H+ [cytosol] + uracil [cytosol]
   Genes: ERR2221279.contigs.RAST.CDS.4964

126. Urea Transport via Facilitate Diffusion
   Urea [extracellular space] ⇌ Urea [cytosol]
   Genes: ERR2221279.contigs.RAST.CDS.5738

127. L-valine transport via ABC system
   ATP [cytosol] + H2O [cytosol] + L-valine [extracellular space] → ADP [cytosol] + H+ [cytosol] + phosphate [cytosol] + L-valine [cytosol]
   Genes: ERR2221279.contigs.RAST.CDS.2804 or ERR2221279.contigs.RAST.CDS.2808 or ERR2221279.contigs.RAST.CDS.2806 or ERR2221279.contigs.RAST.CDS.2805 or ERR2221279.contigs.RAST.CDS.2807

128. L-valine reversible transport via proton symport
   H+ [extracellular space] + L-valine [extracellular space] ⇌ H+ [cytosol] + L-valine [cytosol]
   Genes: ERR2221279.contigs.RAST.CDS.5800 or ERR2221279.contigs.RAST.CDS.3044

129. xanthine transport in via proton symport
   H+ [extracellular space] + Xanthine [extracellular space] → H+ [cytosol] + Xanthine [cytosol]
   Genes: ERR2221279.contigs.RAST.CDS.673 or ERR2221279.contigs.RAST.CDS.3772 or ERR2221279.contigs.RAST.CDS.4430

130. D-xylose transport via ABC system
   ATP [cytosol] + H2O [cytosol] + aldehydo-D-xylose [extracellular space] → ADP [cytosol] + H+ [cytosol] + phosphate [cytosol] + aldehydo-D-xylose [cytosol]
   Genes: unknown gene and ERR2221279.contigs.RAST.CDS.3462 and unknown gene

131. D-Xylose Reversible Transport
   aldehydo-D-xylose [extracellular space] ⇌ aldehydo-D-xylose [cytosol]
   Genes: ERR2221279.contigs.RAST.CDS.4233 or ERR2221279.contigs.RAST.CDS.3984

132. Major Facilitator (Mfs) Tcdb:2.A.18.6.3
   L-glutamate [extracellular space] + Sodium [extracellular space] → L-glutamate [cytosol] + Sodium [cytosol]
   Genes: ERR2221279.contigs.RAST.CDS.5617

133. Y+Lat2 Utilized Transport
   L-arginine [extracellular space] + Ornithine [cytosol] ⇌ L-arginine [cytosol] + Ornithine [extracellular space]
   Genes: ERR2221279.contigs.RAST.CDS.261 or ERR2221279.contigs.RAST.CDS.675

134. Major Facilitator(MFS) TCDB:2.A.1.14.6
   Chloride [extracellular space] ⇌ Chloride [cytosol]
   Genes: ERR2221279.contigs.RAST.CDS.3179 or ERR2221279.contigs.RAST.CDS.1406

135. Copper transport via ABC system, EC 3.6.3.4
   ATP [cytosol] + Cu2+ [extracellular space] + H2O [cytosol] → ADP [cytosol] + Cu2+ [cytosol] + H+ [cytosol] + phosphate [cytosol]
   Genes: ERR2221279.contigs.RAST.CDS.4956 or ERR2221279.contigs.RAST.CDS.3178 or ERR2221279.contigs.RAST.CDS.1049 or ERR2221279.contigs.RAST.CDS.3141 or ERR2221279.contigs.RAST.CDS.1380

136. Copper export via ATPase, EC 3.6.3, 3.6.3.4
   ATP [cytosol] + Cu2+ [cytosol] + H2O [cytosol] → ADP [cytosol] + Cu2+ [extracellular space] + H+ [cytosol] + phosphate [cytosol]
   Genes: ERR2221279.contigs.RAST.CDS.3141 or ERR2221279.contigs.RAST.CDS.1380 or ERR2221279.contigs.RAST.CDS.4956 or ERR2221279.contigs.RAST.CDS.1049 or ERR2221279.contigs.RAST.CDS.3178

137. H+/K+ Gastric/Non-Gastric P-ATPase And ABC ATPase, EC 3.6.3.10, 3.6.3.12
   ATP [cytosol] + H2O [cytosol] + potassium [extracellular space] → ADP [cytosol] + H+ [extracellular space] + potassium [cytosol] + phosphate [cytosol]
   Genes: (ERR2221279.contigs.RAST.CDS.986 or ERR2221279.contigs.RAST.CDS.5148 or ERR2221279.contigs.RAST.CDS.1103) or (ERR2221279.contigs.RAST.CDS.5149 or ERR2221279.contigs.RAST.CDS.1104) or (ERR2221279.contigs.RAST.CDS.5147 or ERR2221279.contigs.RAST.CDS.985)

138. potassium transport via uniport reversible (facilitated diffusion)
   potassium [extracellular space] ⇌ potassium [cytosol]

139. potassium proton antiporter irreversible
   H+ [extracellular space] + potassium [cytosol] → H+ [cytosol] + potassium [extracellular space]
   Genes: ERR2221279.contigs.RAST.CDS.4713 or (ERR2221279.contigs.RAST.CDS.3667 or ERR2221279.contigs.RAST.CDS.3382) or (ERR2221279.contigs.RAST.CDS.3668 or ERR2221279.contigs.RAST.CDS.4714 or ERR2221279.contigs.RAST.CDS.1851 or ERR2221279.contigs.RAST.CDS.1852)

140. Zinc transport out via antiport
   H+ [extracellular space] + potassium [extracellular space] + Zinc [cytosol] ⇌ H+ [cytosol] + potassium [cytosol] + Zinc [extracellular space]

141. magnesium transport via ABC system, EC 3.6.3.2
   ATP [cytosol] + H2O [cytosol] + magnesium [extracellular space] → ADP [cytosol] + H+ [cytosol] + magnesium [cytosol] + phosphate [cytosol]

142. magnesium transport in/out via permease (no H+)
   magnesium [cytosol] ⇌ magnesium [extracellular space]
   Genes: ERR2221279.contigs.RAST.CDS.4049

143. D-ribose transport out via ABC system
   ATP [cytosol] + H2O [cytosol] + D-ribose [cytosol] → ADP [cytosol] + H+ [cytosol] + phosphate [cytosol] + D-ribose [extracellular space]
   Genes: ERR2221279.contigs.RAST.CDS.5812 and (ERR2221279.contigs.RAST.CDS.5722 or ERR2221279.contigs.RAST.CDS.3785) and (ERR2221279.contigs.RAST.CDS.5724 or ERR2221279.contigs.RAST.CDS.4498 or ERR2221279.contigs.RAST.CDS.5090 or ERR2221279.contigs.RAST.CDS.3196 or ERR2221279.contigs.RAST.CDS.3743 or ERR2221279.contigs.RAST.CDS.3786 or ERR2221279.contigs.RAST.CDS.5815 or ERR2221279.contigs.RAST.CDS.3914 or ERR2221279.contigs.RAST.CDS.4387) and (ERR2221279.contigs.RAST.CDS.3195 or ERR2221279.contigs.RAST.CDS.5816 or ERR2221279.contigs.RAST.CDS.4497 or ERR2221279.contigs.RAST.CDS.3744 or ERR2221279.contigs.RAST.CDS.3915 or ERR2221279.contigs.RAST.CDS.5725 or ERR2221279.contigs.RAST.CDS.4506 or ERR2221279.contigs.RAST.CDS.4969 or ERR2221279.contigs.RAST.CDS.3787 or ERR2221279.contigs.RAST.CDS.4508)

144. D-ribose transport via ABC system, EC 3.6.3.17
   ATP [cytosol] + H2O [cytosol] + D-ribose [extracellular space] → ADP [cytosol] + H+ [cytosol] + phosphate [cytosol] + D-ribose [cytosol]
   Genes: ERR2221279.contigs.RAST.CDS.5812 and (ERR2221279.contigs.RAST.CDS.3915 or ERR2221279.contigs.RAST.CDS.4508 or ERR2221279.contigs.RAST.CDS.4506 or ERR2221279.contigs.RAST.CDS.5725 or ERR2221279.contigs.RAST.CDS.4969 or ERR2221279.contigs.RAST.CDS.3787 or ERR2221279.contigs.RAST.CDS.3195 or ERR2221279.contigs.RAST.CDS.5816 or ERR2221279.contigs.RAST.CDS.4497 or ERR2221279.contigs.RAST.CDS.3744) and (ERR2221279.contigs.RAST.CDS.4498 or ERR2221279.contigs.RAST.CDS.5724 or ERR2221279.contigs.RAST.CDS.3743 or ERR2221279.contigs.RAST.CDS.3786 or ERR2221279.contigs.RAST.CDS.5090 or ERR2221279.contigs.RAST.CDS.3196 or ERR2221279.contigs.RAST.CDS.5815 or ERR2221279.contigs.RAST.CDS.3914 or ERR2221279.contigs.RAST.CDS.4387) and (ERR2221279.contigs.RAST.CDS.3785 or ERR2221279.contigs.RAST.CDS.5722)